Pathway: Fatty acid degradation - Bacillus sp. SDLI1
KEGG pathway bacs00071
Organism: Bacillus sp. SDLI1 (Prokaryotes > Bacteria > Bacilli > Bacillus)
The steps and any description are KEGG's general ones. This genome's genes are matched to them by orthology.
Class: Metabolism > Lipid metabolism

[beta-Oxidation (module M00087, partly present)]
(1) Palmitoyl-CoA => trans-Hexadec-2-enoyl-CoA. Reaction R01279. No gene is listed for this step.
(2) trans-Hexadec-2-enoyl-CoA <=> (S)-3-Hydroxyhexadecanoyl-CoA. (S)-3-Hydroxyhexadecanoyl-CoA <=> trans-Hexadec-2-enoyl-CoA + H2O (R04738, EC 4.2.1.17). Catalysed by enoyl-CoA hydratase: AUL54_16975.
(3) (S)-3-Hydroxyhexadecanoyl-CoA <=> 3-Oxopalmitoyl-CoA. (S)-3-Hydroxyhexadecanoyl-CoA + NAD+ <=> 3-Oxopalmitoyl-CoA + NADH + H+ (R04737, EC 1.1.1.35). Catalysed by 3-hydroxyacyl-CoA dehydrogenase: AUL54_14630.
(4) 3-Oxopalmitoyl-CoA <=> Tetradecanoyl-CoA + Acetyl-CoA. Tetradecanoyl-CoA + Acetyl-CoA <=> CoA + 3-Oxopalmitoyl-CoA (R03991, EC 2.3.1.16). Catalysed by acetyl-CoA acyltransferase: AUL54_14635.
(5) Tetradecanoyl-CoA => trans-Tetradec-2-enoyl-CoA. Reaction R03990. No gene is listed for this step.
(6) trans-Tetradec-2-enoyl-CoA <=> (S)-3-Hydroxytetradecanoyl-CoA. (S)-3-Hydroxytetradecanoyl-CoA <=> trans-Tetradec-2-enoyl-CoA + H2O (R04740, EC 4.2.1.17). Catalysed by enoyl-CoA hydratase: AUL54_16975.
(7) (S)-3-Hydroxytetradecanoyl-CoA <=> 3-Oxotetradecanoyl-CoA. (S)-3-Hydroxytetradecanoyl-CoA + NAD+ <=> 3-Oxotetradecanoyl-CoA + NADH (R04739, EC 1.1.1.35). Catalysed by 3-hydroxyacyl-CoA dehydrogenase: AUL54_14630.
(8) 3-Oxotetradecanoyl-CoA <=> Lauroyl-CoA + Acetyl-CoA. Lauroyl-CoA + Acetyl-CoA <=> CoA + 3-Oxotetradecanoyl-CoA (R03858, EC 2.3.1.16). Catalysed by acetyl-CoA acyltransferase: AUL54_14635.
(9) Lauroyl-CoA => 2-trans-Dodecenoyl-CoA. Reaction R03857. No gene is listed for this step.
(10) 2-trans-Dodecenoyl-CoA <=> (S)-3-Hydroxydodecanoyl-CoA. (S)-3-Hydroxydodecanoyl-CoA <=> 2-trans-Dodecenoyl-CoA + H2O (R04170, EC 4.2.1.17). Catalysed by enoyl-CoA hydratase: AUL54_16975.
(11) (S)-3-Hydroxydodecanoyl-CoA <=> 3-Oxododecanoyl-CoA. (S)-3-Hydroxydodecanoyl-CoA + NAD+ <=> 3-Oxododecanoyl-CoA + NADH + H+ (R04741, EC 1.1.1.35). Catalysed by 3-hydroxyacyl-CoA dehydrogenase: AUL54_14630.
(12) 3-Oxododecanoyl-CoA <=> Decanoyl-CoA + Acetyl-CoA. Decanoyl-CoA + Acetyl-CoA <=> CoA + 3-Oxododecanoyl-CoA (R04742, EC 2.3.1.16). Catalysed by acetyl-CoA acyltransferase: AUL54_14635.
(13) Decanoyl-CoA => trans-Dec-2-enoyl-CoA. Reaction R04754. No gene is listed for this step.
(14) trans-Dec-2-enoyl-CoA <=> (S)-Hydroxydecanoyl-CoA. (S)-Hydroxydecanoyl-CoA <=> trans-Dec-2-enoyl-CoA + H2O (R04744, EC 4.2.1.17). Catalysed by enoyl-CoA hydratase: AUL54_16975.
(15) (S)-Hydroxydecanoyl-CoA <=> 3-Oxodecanoyl-CoA. (S)-Hydroxydecanoyl-CoA + NAD+ <=> 3-Oxodecanoyl-CoA + NADH + H+ (R04743, EC 1.1.1.35). Catalysed by 3-hydroxyacyl-CoA dehydrogenase: AUL54_14630.
(16) 3-Oxodecanoyl-CoA <=> Octanoyl-CoA + Acetyl-CoA. Octanoyl-CoA + Acetyl-CoA <=> CoA + 3-Oxodecanoyl-CoA (R03778, EC 2.3.1.16). Catalysed by acetyl-CoA acyltransferase: AUL54_14635.
(17) Octanoyl-CoA => trans-Oct-2-enoyl-CoA. Reaction R03777. No gene is listed for this step.
(18) trans-Oct-2-enoyl-CoA <=> (S)-3-Hydroxyoctanoyl-CoA. (S)-3-Hydroxyoctanoyl-CoA <=> trans-Oct-2-enoyl-CoA + H2O (R04746, EC 4.2.1.17). Catalysed by enoyl-CoA hydratase: AUL54_16975.
(19) (S)-3-Hydroxyoctanoyl-CoA <=> 3-Oxooctanoyl-CoA. (S)-3-Hydroxyoctanoyl-CoA + NAD+ <=> 3-Oxooctanoyl-CoA + NADH + H+ (R04745, EC 1.1.1.35). Catalysed by 3-hydroxyacyl-CoA dehydrogenase: AUL54_14630.
(20) 3-Oxooctanoyl-CoA <=> Hexanoyl-CoA + Acetyl-CoA. Hexanoyl-CoA + Acetyl-CoA <=> CoA + 3-Oxooctanoyl-CoA (R04747, EC 2.3.1.16). Catalysed by acetyl-CoA acyltransferase: AUL54_14635.
(21) Hexanoyl-CoA => trans-Hex-2-enoyl-CoA. Reaction R04751. No gene is listed for this step.
(22) trans-Hex-2-enoyl-CoA <=> (S)-Hydroxyhexanoyl-CoA. Reaction R04749. No gene is listed for this step.
(23) (S)-Hydroxyhexanoyl-CoA <=> 3-Oxohexanoyl-CoA. (S)-Hydroxyhexanoyl-CoA + NAD+ <=> 3-Oxohexanoyl-CoA + NADH + H+ (R04748, EC 1.1.1.35). Catalysed by 3-hydroxyacyl-CoA dehydrogenase: AUL54_14630.
(24) 3-Oxohexanoyl-CoA <=> Butanoyl-CoA + Acetyl-CoA. Acetyl-CoA + Butanoyl-CoA <=> CoA + 3-Oxohexanoyl-CoA (R01177, EC 2.3.1.16, 2.3.1.9). Catalysed by acetyl-CoA C-acetyltransferase: AUL54_18615, AUL54_05335; acetyl-CoA acyltransferase: AUL54_14635.
(25) Butanoyl-CoA => Crotonoyl-CoA. Reaction R01175. No gene is listed for this step.
(26) Crotonoyl-CoA <=> (S)-3-Hydroxybutanoyl-CoA. (S)-3-Hydroxybutanoyl-CoA <=> Crotonoyl-CoA + H2O (R03026, EC 4.2.1.17). Catalysed by enoyl-CoA hydratase: AUL54_16975.
(27) (S)-3-Hydroxybutanoyl-CoA <=> Acetoacetyl-CoA. (S)-3-Hydroxybutanoyl-CoA + NAD+ <=> Acetoacetyl-CoA + NADH + H+ (R01975, EC 1.1.1.35). Catalysed by 3-hydroxyacyl-CoA dehydrogenase: AUL54_14630.
(28) Acetoacetyl-CoA <=> Acetyl-CoA. 2 Acetyl-CoA <=> CoA + Acetoacetyl-CoA (R00238, EC 2.3.1.16, 2.3.1.9). Catalysed by acetyl-CoA C-acetyltransferase: AUL54_18615, AUL54_05335; acetyl-CoA acyltransferase: AUL54_14635.

[Further reactions]
- Hexadecanoic acid <=> Palmitoyl-CoA. ATP + Hexadecanoic acid + CoA <=> AMP + Palmitoyl-CoA + Diphosphate (R01280, EC 6.2.1.3). Catalysed by long-chain-fatty-acid---CoA ligase: AUL54_16965, AUL54_05365.
- Primary alcohol <=> Aldehyde. Primary alcohol + NAD+ <=> Aldehyde + NADH + H+ (R00623, EC 1.1.1.1). Catalysed by S-(hydroxymethyl)glutathione dehydrogenase / alcohol dehydrogenase: AUL54_07870, AUL54_09045; alcohol dehydrogenase, propanol-preferring: adhP (AUL54_01780).
- Aldehyde <=> Fatty acid. Aldehyde + NAD+ + H2O <=> Fatty acid + NADH + H+ (R00631, EC 1.2.1.3). Catalysed by aldehyde dehydrogenase (NAD+): AUL54_00850, AUL54_11340, AUL54_16480.
- Fatty acid => alpha-Hydroxy fatty acid. [Reduced NADPH---hemoprotein reductase] + Fatty acid + Oxygen <=> alpha-Hydroxy fatty acid + [Oxidized NADPH---hemoprotein reductase] + H2O (R04121, EC 1.14.14.1). Catalysed by cytochrome P450 / NADPH-cytochrome P450 reductase: AUL54_17680, AUL54_07110.

[Modules complete in this genome]
- beta-Oxidation, acyl-CoA synthesis (M00086)
